RNA polymerase - Pseudomonas simiae PICF7
KEGG pathway pff03020
Organism: Pseudomonas simiae PICF7 (Prokaryotes > Bacteria > other Gammaproteobacteria > Pseudomonas)
Derived from the reference map by orthology, which does not show that the pathway is active here.
Only part of this genome's gene assignments is listed here.
Class: Genetic Information Processing > Transcription

[Genes]
* PFLUOLIPICF711400: DNA-directed RNA polymerase subunit alpha [K03040; EC 2.7.7.6]
* rpoB (PFLUOLIPICF711245): DNA-directed RNA polymerase subunit beta [K03043; EC 2.7.7.6]
* PFLUOLIPICF711250: DNA-directed RNA polymerase subunit beta' [K03046; EC 2.7.7.6]
* PFLUOLIPICF708960: DNA-directed RNA polymerase subunit omega [K03060; EC 2.7.7.6]
